One subsystem of iIT341_active (SystemsBioinformatics/ecmtool), a genome-scale metabolic model of Helicobacter pylori 26695: 20 reactions and 10 genes.
The model file names no subsystems; reactions are grouped by the subsystem or pathway that their identifiers have in BiGG, VMH, KEGG or MetaCyc, so a group may be only a fragment of its pathway.

1. Adenylosuccinate synthase, EC 6.3.4.4
   L-Aspartate + GTP + IMP => N6-(1,2-Dicarboxyethyl)-AMP + GDP + 2 H+ + Phosphate  (cytosol)
   Genes: HP0255

2. Adenylsuccinate lyase, EC 4.3.2.2
   N6-(1,2-Dicarboxyethyl)-AMP <=> AMP + Fumarate  (cytosol)
   Genes: HP1112

3. Adenylosuccinate lyase, EC 4.3.2.2
   (S)-2-[5-Amino-1-(5-phospho-D-ribosyl)imidazole-4-carboxamido]succinate <=> 5-Amino-1-(5-Phospho-D-ribosyl)imidazole-4-carboxamide + Fumarate  (cytosol)
   Genes: HP1112

4. Phosphoribosylaminoimidazolecarboxamide formyltransferase, EC 2.1.2.3
   10-Formyltetrahydrofolate + 5-Amino-1-(5-Phospho-D-ribosyl)imidazole-4-carboxamide <=> 5-Formamido-1-(5-phospho-D-ribosyl)imidazole-4-carboxamide + 5,6,7,8-Tetrahydrofolate  (cytosol)

5. IMP cyclohydrolase, EC 2.1.2.3, 3.5.4.10
   H2O + IMP <=> 5-Formamido-1-(5-phospho-D-ribosyl)imidazole-4-carboxamide  (cytosol)

6. Phosphoribosylaminoimidazole carboxylase (mutase rxn), EC 5.4.99.18
   5-amino-1-(5-phospho-D-ribosyl)imidazole-4-carboxylate <=> 5-phosphoribosyl-5-carboxyaminoimidazole  (cytosol)

7. Phosphoribosylaminoimidazole carboxylase, EC 6.3.4.18
   5-amino-1-(5-phospho-D-ribosyl)imidazole + ATP + Bicarbonate <=> 5-phosphoribosyl-5-carboxyaminoimidazole + ADP + H+ + Phosphate  (cytosol)

8. Dihydroorotase, EC 3.5.2.3
   (S)-Dihydroorotate + H2O <=> N-Carbamoyl-L-aspartate + H+  (cytosol)
   Genes: HP0581 and HP0266

9. Aspartate carbamoyltransferase, EC 2.1.3.2
   L-Aspartate + Carbamoyl phosphate => N-Carbamoyl-L-aspartate + H+ + Phosphate  (cytosol)
   Genes: pyrB

10. IMP dehydrogenase, EC 1.1.1.205
   H2O + IMP + NAD+ => H+ + NADH + Xanthosine 5'-phosphate  (cytosol)
   Genes: HP0829

11. GMP synthase, EC 6.3.5.2
   ATP + L-Glutamine + H2O + Xanthosine 5'-phosphate => AMP + L-Glutamate + GMP + 2 H+ + Diphosphate  (cytosol)
   Genes: guaA

12. Orotidine-5'-phosphate decarboxylase, EC 4.1.1.23
   H+ + Orotidine 5'-phosphate => CO2 + UMP  (cytosol)
   Genes: HP0005

13. Orotate phosphoribosyltransferase, EC 2.4.2.10
   Orotidine 5'-phosphate + Diphosphate <=> Orotate + 5-Phospho-alpha-D-ribose 1-diphosphate  (cytosol)
   Genes: pyrE

14. Glutamine phosphoribosyldiphosphate amidotransferase, EC 2.4.2.14
   L-Glutamine + H2O + 5-Phospho-alpha-D-ribose 1-diphosphate => L-Glutamate + Diphosphate + 5-Phospho-beta-D-ribosylamine  (cytosol)

15. Phosphoribosylglycinamide synthase, EC 6.3.4.13
   ATP + Glycine + 5-Phospho-beta-D-ribosylamine <=> ADP + N1-(5-Phospho-D-ribosyl)glycinamide + H+ + Phosphate  (cytosol)
   Genes: HP1218

16. Phosphoribosylglycinamide formyltransferase, EC 2.1.2.2
   10-Formyltetrahydrofolate + N1-(5-Phospho-D-ribosyl)glycinamide => N2-Formyl-N1-(5-phospho-D-ribosyl)glycinamide + H+ + 5,6,7,8-Tetrahydrofolate  (cytosol)

17. Phosphoribosylformylglycinamidine synthase, EC 6.3.5.3
   ATP + N2-Formyl-N1-(5-phospho-D-ribosyl)glycinamide + L-Glutamine + H2O => ADP + 2-(Formamido)-N1-(5-phospho-D-ribosyl)acetamidine + L-Glutamate + H+ + Phosphate  (cytosol)

18. Phosphoribosylaminoimidazole synthase, EC 6.3.3.1
   ATP + 2-(Formamido)-N1-(5-phospho-D-ribosyl)acetamidine => ADP + 5-amino-1-(5-phospho-D-ribosyl)imidazole + 2 H+ + Phosphate  (cytosol)

19. GAR transformylase-T, EC 2.1.2.-
   ATP + Formate + N1-(5-Phospho-D-ribosyl)glycinamide => ADP + N2-Formyl-N1-(5-phospho-D-ribosyl)glycinamide + H+ + Phosphate  (cytosol)

20. Phosphoribosylaminoimidazolesuccinocarboxamide synthase, EC 6.3.2.6
   5-amino-1-(5-phospho-D-ribosyl)imidazole-4-carboxylate + L-Aspartate + ATP <=> (S)-2-[5-Amino-1-(5-phospho-D-ribosyl)imidazole-4-carboxamido]succinate + ADP + H+ + Phosphate  (cytosol)

Subsystem: Purine and Pyrimidine Biosynthesis